AGORA2 Bifidobacterium animalis lactis Bl 04 ATCC SD5219: Alanine and aspartate metabolism
Organism: Bifidobacterium animalis lactis Bl 04 ATCC SD5219
6 reactions and 11 genes.

1. Alanine Racemase (ALAR), EC 5.1.1.1
   L-alanine <-> D-alanine  (cytosol)
   Genes: 580050.3.593.peg
   Rhea 20252; KEGG R00401; MetaNetX MNXR95693

2. D-alanine--D-alanine ligase (EC 6.3.2.4) (ALAALA)
   2 D-alanine + ATP -> ADP + D-Alanyl-D-alanine + H+ + phosphate  (cytosol)
   Genes: 580050.13.peg.256
   MetaNetX MNXR614

3. Argininosuccinate Synthase (ARGSS), EC 6.3.4.5
   L-aspartate + ATP + L-citrulline -> AMP + N(omega)-(L-Arginino)succinate + H+ + Diphosphate  (cytosol)
   Genes: 580050.3.735_23.peg
   Rhea 10935; KEGG R01954; MetaNetX MNXR95949

4. Argininosuccinate Lyase (ARGSL), EC 4.3.2.1
   N(omega)-(L-Arginino)succinate <-> L-arginine + Fumarate  (cytosol)
   Genes: 580050.3.653_25.peg or 580050.3.736_26.peg
   Rhea 24023; KEGG R01086; MetaNetX MNXR95948

5. L-aspartase (ASPT), EC 4.3.1.1
   L-aspartate -> Fumarate + Ammonium  (cytosol)
   Genes: 580050.13.peg.1041 or (580050.13.peg.218 and 580050.13.peg.219)
   Rhea 16604; KEGG R00490; MetaNetX MNXR96099

6. Aspartate Transaminase (ASPTA), EC 2.6.1.1
   2-Oxoglutarate + L-aspartate <-> L-glutamate + Oxaloacetate  (cytosol)
   Genes: 580050.3.1273.peg or 580050.3.258.peg or 580050.3.312.peg
   Rhea 21827; KEGG R00355; MetaNetX MNXR96079